filtered-Reactions.tbl (DriesClose/Validation-PaRMMoSaHN): 6-hydroxymethyl-dihydropterin diphosphate biosynthesis I
Organism: an organism or community that the file does not name
7 reactions and 1 gene.

- H2O + GTP => 2 H+ + Formate + 7,8-Dihydroneopterin 3'-triphosphate in the cytosol. GTP 7,8-8,9-dihydrolase (EC 3.5.4.16), encoded by KDHFCO_07010.
- H2O + Formamidopyrimidine nucleoside triphosphate <=> H+ + Formate + 2,5-Diaminopyrimidine nucleoside triphosphate in the cytosol. formamidopyrimidine nucleoside triphosphate amidohydrolase (EC 3.5.4.16), encoded by KDHFCO_07010.
- 2,5-Diaminopyrimidine nucleoside triphosphate <=> 2,5-Diamino-6-(5'-triphosphoryl-3',4'-trihydroxy-2'-oxopentyl)- amino-4-oxopyrimidine in the cytosol. 2,5-Diaminopyrimidine nucleoside triphosphate mutase (EC 3.5.4.16), encoded by KDHFCO_07010.
- 2,5-Diamino-6-(5'-triphosphoryl-3',4'-trihydroxy-2'-oxopentyl)- amino-4-oxopyrimidine => H2O + 7,8-Dihydroneopterin 3'-triphosphate in the cytosol. 2-Amino-4-hydroxy-6-(erythro-1,2,3-trihydroxypropyl) dihydropteridine triphosphate hydrolase (EC 3.5.4.16), encoded by KDHFCO_07010.
- H2O + GTP => H+ + Formamidopyrimidine nucleoside triphosphate in the cytosol. GTP 8,9-hydrolase (EC 3.5.4.16), encoded by KDHFCO_07010.
- ATP + 6-hydroxymethyl dihydropterin => H+ + AMP + 2-Amino-4-hydroxy-6-hydroxymethyl-7-8-dihydropteridinediphosphate in the cytosol. ATP:2-amino-4-hydroxy-6-hydroxymethyl-7,8-dihydropteridine 6'-pyrophosphotransferase (EC 2.7.6.3), encoded by KDHFCO_07010.
- ATP + 2-amino-6-[1-hydroxyethyl]-7-methyl-7,8-dihydropterin => 2 H+ + AMP + [1-(2-amino-7-methyl-4-oxo-7,8-dihydro-3H-pteridin-6-yl)]ethyl diphosphate in the cytosol. 2-amino-4-hydroxy-6-hydroxymethyldihydropteridine diphosphokinase (EC 2.7.6.3), encoded by KDHFCO_07010.